L_lactis_NZ9000 (DriesClose/Validation-PaRMMoSaHN): cyanide detoxification I
Organism: an organism or community that the file does not name
3 reactions and 1 gene.

1. Cysteine hydrogen-sulfide-lyase (adding HCN), EC 4.4.1.9
   HCN + Cysteine <=> H+ + H2S + L-3-Cyanoalanine  (cytosol)
   Genes: KDHFCO_02640
   KEGG R02846, R03524; MetaNetX MNXR107771

2. L-cysteine hydrogen-sulfide-lyase (adding HCN), EC 4.4.1.9
   L-Cysteine + HCN => H+ + H2S + L-3-Cyanoalanine  (cytosol)
   Genes: KDHFCO_02640
   KEGG R02846, R03524; MetaNetX MNXR107771

3. Cysteine hydrogen-sulfide-lyase (adding HCN), EC 4.4.1.9
   HCN + D-Cysteine => H+ + H2S + L-3-Cyanoalanine  (cytosol)
   Genes: KDHFCO_02640